Model Exported from COBRA Toolbox (emilpaulitz/PCM): MetaCyc:L-alanine biosynthesis II
Organism: Arabidopsis thaliana
8 reactions and 4 genes.

- alpha-Ketoglutarate, 2-Oxoglutarate + L-Alanine + 0.0977467 prot_F4I7I0 → Pyruvate + Glutamate in the chloroplast. L-alanine:2-oxoglutarate aminotransferase (EC 2.6.1.2), encoded by AlaAT1.
- Pyruvate + Glutamate + 0.122183 prot_F4I7I0 → alpha-Ketoglutarate, 2-Oxoglutarate + L-Alanine in the chloroplast. L-alanine:2-oxoglutarate aminotransferase (reversible) (EC 2.6.1.2), encoded by AlaAT1.
- alpha-Ketoglutarate, 2-Oxoglutarate + L-Alanine + 0.0870931 prot_Q9LR30 → Pyruvate + Glutamate in the chloroplast. L-alanine:2-oxoglutarate aminotransferase (EC 2.6.1.2), encoded by GGT1.
- Pyruvate + Glutamate + 0.108866 prot_Q9LR30 → alpha-Ketoglutarate, 2-Oxoglutarate + L-Alanine in the chloroplast. L-alanine:2-oxoglutarate aminotransferase (reversible) (EC 2.6.1.2), encoded by GGT1.
- alpha-Ketoglutarate, 2-Oxoglutarate + L-Alanine + 0.0873268 prot_Q9S7E9 → Pyruvate + Glutamate in the chloroplast. L-alanine:2-oxoglutarate aminotransferase (EC 2.6.1.2), encoded by AOAT2.
- Pyruvate + Glutamate + 0.109158 prot_Q9S7E9 → alpha-Ketoglutarate, 2-Oxoglutarate + L-Alanine in the chloroplast. L-alanine:2-oxoglutarate aminotransferase (reversible) (EC 2.6.1.2), encoded by AOAT2.
- alpha-Ketoglutarate, 2-Oxoglutarate + L-Alanine + 0.0972402 prot_Q9LDV4 → Pyruvate + Glutamate in the chloroplast. L-alanine:2-oxoglutarate aminotransferase (EC 2.6.1.2), encoded by ALAAT2.
- Pyruvate + Glutamate + 0.12155 prot_Q9LDV4 → alpha-Ketoglutarate, 2-Oxoglutarate + L-Alanine in the chloroplast. L-alanine:2-oxoglutarate aminotransferase (reversible) (EC 2.6.1.2), encoded by ALAAT2.

Genes: AlaAT1, GGT1, AOAT2, ALAAT2